Cysteine Metabolism in an organism or community that the file does not name
Subsystem of bg11-EX_photon_e:478.046-control_9h_30Context_Model (extrevaro/e-merlin), a genome-scale metabolic model of an organism or community that the file does not name. It holds 5 reactions and 6 genes.
The model file names no subsystems; reactions are grouped by the subsystem or pathway that their identifiers have in BiGG, VMH, KEGG or MetaCyc, so a group may be only a fragment of its pathway.

reaction | equation | compartment | EC | gene rule | PMID
ADSK: Adenylyl-sulfate kinase | ATP C10H12N5O13P3 + Adenosine 5'-phosphosulfate → ADP C10H12N5O10P2 + H+ + 3'-Phosphoadenylyl sulfate | cytosol | 2.7.1.25 | SGL_RS03840 | -
PAPSR: Phosphoadenylyl-sulfate reductase (thioredoxin) | 3'-Phosphoadenylyl sulfate + Reduced thioredoxin → 2 H+ + Adenosine 3',5'-bisphosphate + Sulfite + Oxidized thioredoxin | cytosol | 1.8.4.8 | SGL_RS03060 | -
BPNT: 3',5'-bisphosphate nucleotidase | H2O + Adenosine 3',5'-bisphosphate → Phosphate + AMP C10H12N5O7P | cytosol | 3.1.3.7, 3.1.3.97 | SGL_RS16880 | -
SERAT: Serine O-acetyltransferase | Acetyl-CoA + L-Serine → CoA + O-Acetyl-L-serine | cytosol | 2.3.1.30 | SGL_RS10115 | -
CYSS: Cysteine synthase | O-Acetyl-L-serine + Hydrogen sulfide → H+ + Acetate + L-Cysteine | cytosol | 2.5.1.47, 2.5.1.65 | SGL_RS02310 or SGL_RS06370 | -

Genes: SGL_RS03840, SGL_RS02310, SGL_RS06370, SGL_RS03060, SGL_RS10115, SGL_RS16880